# Cardiolipin Biosynthesis CL(16:1(9Z)/18:1(9Z)/20:4(5Z,8Z,11Z,14Z)/22:5(7Z,10Z,13Z,16Z,19Z)) (SMP0210136)

Organism: Homo sapiens
Category: Metabolite Pathway / Metabolic

## Description
Cardiolipin (CL) is an important component of the inner mitochondrial membrane where it constitutes about 20% of the total lipid composition. It is essential for the optimal function of numerous enzymes that are involved in mitochondrial energy metabolism (Wikipedia). Cardiolipin biosynthesis occurs mainly in the mitochondria, but there also exists an alternative synthesis route for CDP-diacylglycerol that takes place in the endoplasmic reticulum. This second route may supplement this pathway. All membrane-localized enzymes are coloured dark green in the image. First, dihydroxyacetone phosphate (or glycerone phosphate) from glycolysis is used by the cytosolic enzyme glycerol-3-phosphate dehydrogenase [NAD(+)] to synthesize sn-glycerol 3-phosphate. Second, the mitochondrial outer membrane enzyme glycerol-3-phosphate acyltransferase esterifies an acyl-group to the sn-1 position of sn-glycerol 3-phosphate to form 1-acyl-sn-glycerol 3-phosphate (lysophosphatidic acid or LPA). Third, the enzyme 1-acyl-sn-glycerol-3-phosphate acyltransferase converts LPA into phosphatidic acid (PA or 1,2-diacyl-sn-glycerol 3-phosphate) by esterifying an acyl-group to the sn-2 position of the glycerol backbone. PA is then transferred to the inner mitochondrial membrane to continue cardiolipin synthesis. Fourth, magnesium-dependent phosphatidate cytidylyltransferase catalyzes the conversion of PA into CDP-diacylglycerol. Fifth, CDP-diacylglycerol--glycerol-3-phosphate 3-phosphatidyltransferase synthesizes phosphatidylglycerophosphate (PGP). Sixth, phosphatidylglycerophosphatase and protein-tyrosine phosphatase dephosphorylates PGP to form phosphatidylglycerol (PG). Last, cardiolipin synthase catalyzes the synthesis of cardiolipin by transferring a phosphatidyl group from a second CDP-diacylglycerol to PG. It requires a divalent metal cation cofactor.

## Proteins
Glycerol-3-phosphate dehydrogenase [NAD(+)], cytoplasmic (GPD1, P21695); 1-Acyl-sn-glycerol-3-phosphate acyltransferase epsilon (AGPAT5, Q9NUQ2); Phosphatidate cytidylyltransferase 2 (CDS2, O95674); CDP-diacylglycerol--glycerol-3-phosphate 3-phosphatidyltransferase, mitochondrial (PGS1, Q32NB8); Phosphatidylglycerophosphatase and protein-tyrosine phosphatase 1 (PTPMT1, Q8WUK0); Cardiolipin synthase (CRLS1, Q9UJA2)

## Metabolites
CDP-DG(16:1(9Z)/18:1(9Z)); CDP-DG(20:4(5Z,8Z,11Z,14Z)/22:5(7Z,10Z,13Z,16Z,19Z)); Cytidine monophosphate; Cytidine triphosphate; Dihydroxyacetone phosphate; Glycerol 3-phosphate; LysoPA(16:1(9Z)/0:0); NAD; NADH; Oleoyl-CoA; PA(16:1(9Z)/18:1(9Z)); PG(16:0/16:0); PGP(16:1(9Z)/18:1(9Z))

## Reactions among these elements
1. Dihydroxyacetone phosphate + NADH => Glycerol 3-phosphate + NAD; catalysed by Glycerol-3-phosphate dehydrogenase [NAD(+)], cytoplasmic (GPD1)
2. LysoPA(16:1(9Z)/0:0) + Oleoyl-CoA => PA(16:1(9Z)/18:1(9Z)) + Coenzyme A; catalysed by 1-Acyl-sn-glycerol-3-phosphate acyltransferase epsilon (AGPAT5)
3. Cytidine triphosphate + PA(16:1(9Z)/18:1(9Z)) => Pyrophosphate + CDP-DG(16:1(9Z)/18:1(9Z)); catalysed by Phosphatidate cytidylyltransferase 2 (CDS2)
4. CDP-DG(16:1(9Z)/18:1(9Z)) + Glycerol 3-phosphate => PGP(16:1(9Z)/18:1(9Z)) + Cytidine monophosphate; catalysed by CDP-diacylglycerol--glycerol-3-phosphate 3-phosphatidyltransferase, mitochondrial (PGS1)

## References
PMID 16678169, PMID 21173190, PMID 22409430, PMID 16460752, PMID 24549054, PMID 7772607, PMID 14702039, PMID 17974005